Nitrogen cycle - Fragaria vesca (woodland strawberry)
KEGG pathway fve01310
Organism: Fragaria vesca (woodland strawberry) (Eukaryotes > Plants > Eudicots > Rose family)
The steps and any description are KEGG's general ones. This genome's genes are matched to them by orthology.
Class: Pathway map

[Assimilatory nitrate reduction, nitrate => ammonia (module M00531, complete in this genome)]
1) Nitrate => Nitrite. Nitrite + NAD+ + H2O <=> Nitrate + NADH + H+ (R00794, EC 1.7.1.1, 1.7.1.2). Catalysed by nitrate reductase (NAD(P)H): 101295234. Alternatively: Nitrite + NADP+ + H2O <=> Nitrate + NADPH + H+ (R00796, EC 1.7.1.2, 1.7.1.3). Catalysed by nitrate reductase (NAD(P)H): 101295234.
2) Nitrite => Ammonia. Ammonia + 2 H2O + 6 Oxidized ferredoxin <=> Nitrite + 6 Reduced ferredoxin + 6 H+ (R00790, EC 1.7.7.1). Catalysed by ferredoxin-nitrite reductase: 101293380.

[Modules complete in this genome]
* Assimilatory nitrate reduction, nitrate => ammonia (M00531)
